SRR9220190.asm1 (Gibbons-Lab/2021_microbiome_course_data): Other Amino Acid Metabolism
Organism: an organism or community that the file does not name
3 reactions and 3 genes.
The model file names no subsystems; reactions are grouped by the subsystem or pathway that their identifiers have in BiGG, VMH, KEGG or MetaCyc, so a group may be only a fragment of its pathway.

1. Amidase, EC 3.5.1.4
   Acetamide + H2O => Acetate + Ammonium  (cytosol)
   Genes: k141_469_36 or k141_485_22

2. Choline dehydrogenase, EC 1.1.1.1
   Choline + NAD+ => Betaine aldehyde + H+ + NADH  (cytosol)
   Genes: k141_71_11

3. NH4OH dissociation
   H+ + Ammonium hydroxide <=> H2O + Ammonium  (cytosol)